Multi-compartment Sulcia-Zinderia-Clastoptera model (na423/symbiosis_Warburg): Pentose phosphate pathway
Organism: an organism or community that the file does not name
10 reactions.

1. CLA_G6PDH2, EC 1.1.1.49
   D-Glucose 6-phosphate + Nicotinamide adenine dinucleotide phosphate → 6-phospho-D-glucono-1,5-lactone + H+ + Nicotinamide adenine dinucleotide phosphate - reduced  (clastoptera)

2. CLA_PGL, EC 3.1.1.31
   6-phospho-D-glucono-1,5-lactone + H2O → 6-Phospho-D-gluconate + H+  (clastoptera)

3. CLA_GND, EC 1.1.1.44
   6-Phospho-D-gluconate + Nicotinamide adenine dinucleotide phosphate → CO2 + Nicotinamide adenine dinucleotide phosphate - reduced + D-Ribulose 5-phosphate  (clastoptera)

4. CLA_RPE, EC 5.1.3.1
   D-Ribulose 5-phosphate ⇌ D-Xylulose 5-phosphate  (clastoptera)

5. CLA_TKT1, EC 2.2.1.1
   alpha-D-Ribose 5-phosphate + D-Xylulose 5-phosphate ⇌ Glyceraldehyde 3-phosphate + Sedoheptulose 7-phosphate  (clastoptera)

6. CLA_TALA, EC 2.2.1.2
   Glyceraldehyde 3-phosphate + Sedoheptulose 7-phosphate ⇌ D-Erythrose 4-phosphate + D-Fructose 6-phosphate  (clastoptera)

7. CLA_TKT2, EC 2.2.1.1
   D-Erythrose 4-phosphate + D-Xylulose 5-phosphate ⇌ D-Fructose 6-phosphate + Glyceraldehyde 3-phosphate  (clastoptera)

8. CLA_RPI, EC 5.3.1.6
   D-Ribulose 5-phosphate ⇌ alpha-D-Ribose 5-phosphate  (clastoptera)

9. CLA_R5PDP, EC 2.7.6.1
   ATP + alpha-D-Ribose 5-phosphate → AMP + H+ + 5-Phospho-alpha-D-ribose 1-diphosphate  (clastoptera)

10. CLA_PPM, EC 5.4.2.2
   alpha-D-Ribose 1-phosphate ⇌ alpha-D-Ribose 5-phosphate  (clastoptera)